Cardiolipin Biosynthesis CL(18:2(9Z,12Z)/22:5(7Z,10Z,13Z,16Z,19Z)/18:4(6Z,9Z,12Z,15Z)/22:6(4Z,7Z,10Z,13Z,16Z,19Z)) (SMP0659294)

Organism: Rattus norvegicus
Category: Metabolite Pathway / Metabolic

Summary
Cardiolipin (CL) is an important component of the inner mitochondrial membrane where it constitutes about 20% of the total lipid composition. It is essential for the optimal function of numerous enzymes that are involved in mitochondrial energy metabolism (Wikipedia). Cardiolipin biosynthesis occurs mainly in the mitochondria, but there also exists an alternative synthesis route for CDP-diacylglycerol that takes place in the endoplasmic reticulum. This second route may supplement this pathway. All membrane-localized enzymes are coloured dark green in the image. First, dihydroxyacetone phosphate (or glycerone phosphate) from glycolysis is used by the cytosolic enzyme glycerol-3-phosphate dehydrogenase [NAD(+)] to synthesize sn-glycerol 3-phosphate. Second, the mitochondrial outer membrane enzyme glycerol-3-phosphate acyltransferase esterifies an acyl-group to the sn-1 position of sn-glycerol 3-phosphate to form 1-acyl-sn-glycerol 3-phosphate (lysophosphatidic acid or LPA). Third, the enzyme 1-acyl-sn-glycerol-3-phosphate acyltransferase converts LPA into phosphatidic acid (PA or 1,2-diacyl-sn-glycerol 3-phosphate) by esterifying an acyl-group to the sn-2 position of the glycerol backbone. PA is then transferred to the inner mitochondrial membrane to continue cardiolipin synthesis. Fourth, magnesium-dependent phosphatidate cytidylyltransferase catalyzes the conversion of PA into CDP-diacylglycerol. Fifth, CDP-diacylglycerol--glycerol-3-phosphate 3-phosphatidyltransferase synthesizes phosphatidylglycerophosphate (PGP). Sixth, phosphatidylglycerophosphatase and protein-tyrosine phosphatase dephosphorylates PGP to form phosphatidylglycerol (PG). Last, cardiolipin synthase catalyzes the synthesis of cardiolipin by transferring a phosphatidyl group from a second CDP-diacylglycerol to PG. It requires a divalent metal cation cofactor.

References
PMID 15057822, PMID 22673903, PMID 15489334, PMID 15632090